Cardiolipin Biosynthesis CL(14:0/18:1(9Z)/20:0/20:0) (SMP0096792, PW097815)

Organism: Drosophila melanogaster
Category: Metabolic

Summary
Cardiolipin (CL) is an important component of the inner mitochondrial membrane where it constitutes about 20% of the total lipid composition. It is essential for the optimal function of numerous enzymes that are involved in mitochondrial energy metabolism (Wikipedia). Cardiolipin biosynthesis occurs mainly in the mitochondria, but there also exists an alternative synthesis route for CDP-diacylglycerol that takes place in the endoplasmic reticulum. This second route may supplement this pathway. All membrane-localized enzymes are coloured dark green in the image. First, dihydroxyacetone phosphate (or glycerone phosphate) from glycolysis is used by the cytosolic enzyme glycerol-3-phosphate dehydrogenase [NAD(+)] to synthesize sn-glycerol 3-phosphate. Second, the mitochondrial outer membrane enzyme glycerol-3-phosphate acyltransferase esterifies an acyl-group to the sn-1 position of sn-glycerol 3-phosphate to form 1-acyl-sn-glycerol 3-phosphate (lysophosphatidic acid or LPA). Third, the enzyme 1-acyl-sn-glycerol-3-phosphate acyltransferase converts LPA into phosphatidic acid (PA or 1,2-diacyl-sn-glycerol 3-phosphate) by esterifying an acyl-group to the sn-2 position of the glycerol backbone. PA is then transferred to the inner mitochondrial membrane to continue cardiolipin synthesis. Fourth, magnesium-dependent phosphatidate cytidylyltransferase catalyzes the conversion of PA into CDP-diacylglycerol. Fifth, CDP-diacylglycerol--glycerol-3-phosphate 3-phosphatidyltransferase synthesizes phosphatidylglycerophosphate (PGP). Sixth, phosphatidylglycerophosphatase and protein-tyrosine phosphatase dephosphorylates PGP to form phosphatidylglycerol (PG). Last, cardiolipin synthase catalyzes the synthesis of cardiolipin by transferring a phosphatidyl group from a second CDP-diacylglycerol to PG. It requires a divalent metal cation cofactor.

Steps
1. NADH + Dihydroxyacetone phosphate + Hydrogen Ion => NAD + Glycerol 3-phosphate; catalysed by Glycerol-3-phosphate dehydrogenase [NAD(+)], cytoplasmic (Gpdh)
2. Tetradecanoyl-CoA + Glycerol 3-phosphate => Coenzyme A + LPA(14:0/0:0); catalysed by BcDNA.GH07066 (mino)
3. Oleoyl-CoA + LPA(14:0/0:0) => Coenzyme A + PA(14:0/18:1(9Z)); catalysed by 1-acyl-sn-glycerol-3-phosphate acyltransferase (Agpat1)
4. Transport: PA(14:0/18:1(9Z)) [Mitochondrial Outer Membrane] => PA(14:0/18:1(9Z)) [Mitochondrial Inner Membrane]
5. Cytidine triphosphate + PA(14:0/18:1(9Z)) => CDP-DG(14:0/18:1(9Z)) + Pyrophosphate; catalysed by Phosphatidate cytidylyltransferase (CdsA-RA); EC 2.7.7.41
6. CDP-DG(14:0/18:1(9Z)) + Glycerol 3-phosphate => Cytidine monophosphate + PGP(14:0/18:1(9Z)); catalysed by CDP-diacylglycerol--glycerol-3-phosphate 3-phosphatidyltransferase (PL D); EC 2.7.8.5
7. Water + PGP(14:0/18:1(9Z)) => PG(14:0/18:1(9Z)) + Phosphate; catalysed by Phosphatidylglycerophosphatase and protein-tyrosine phosphatase 1 (PTPMT1)
8. PG(14:0/18:1(9Z)) + CDP-DG(20:0/20:0) => Cytidine monophosphate + CL(14:0/18:1(9Z)/20:0/20:0); catalysed by Probable cardiolipin synthase (CMP-forming) (CLS)

Linked pathways
Glycolysis via Dihydroxyacetone phosphate

Proteins
Phosphatidate cytidylyltransferase (CdsA-RA, B6IDT4); BcDNA.GH07066 (mino, Q9Y137); 1-acyl-sn-glycerol-3-phosphate acyltransferase (Agpat1, Q9VYJ4); Glycerol-3-phosphate dehydrogenase [NAD(+)], cytoplasmic (Gpdh, Q9VML0); CDP-diacylglycerol--glycerol-3-phosphate 3-phosphatidyltransferase (PL D, Q9VE36); Phosphatidylglycerophosphatase and protein-tyrosine phosphatase 1 (PTPMT1, Q9VCI6); Probable cardiolipin synthase (CMP-forming) (CLS, Q9VBN4)

Metabolites
CDP-DG(14:0/18:1(9Z)); CDP-DG(20:0/20:0); CL(14:0/18:1(9Z)/20:0/20:0); Coenzyme A; Cytidine monophosphate; Cytidine triphosphate; Dihydroxyacetone phosphate; Glycerol 3-phosphate; Hydrogen Ion; LPA(14:0/0:0); NAD; NADH; Oleoyl-CoA; PA(14:0/18:1(9Z)); PG(14:0/18:1(9Z)); PGP(14:0/18:1(9Z)); Phosphate; Pyrophosphate; Tetradecanoyl-CoA; Water